One subsystem of allOutput (diCenzo-GC/S_meliloti_pSymA_swapping), a genome-scale metabolic model of an organism or community that the file does not name: 6 reactions and 11 genes.
The model file names no subsystems; reactions are grouped by the subsystem or pathway that their identifiers have in BiGG, VMH, KEGG or MetaCyc, so a group may be only a fragment of its pathway.

reaction | equation | compartment | EC | gene rule | PMID
L-Phenylalanine:2-oxoglutarate aminotransferase | 2-Oxoglutarate + L-Phenylalanine ⇌ L-Glutamate + Phenylpyruvate | cytosol | 2.6.1.1, 2.6.1.5, 2.6.1.57 | (smc03885 and (smc02393 or smc00710 or Annotated_BL225C.CDS.11992)) or ((smc03885 and (smc02393 or smc00710))) | -
Phenylpyruvate:oxygen oxidoreductase (hydroxylating,decarboxylating) | O2 + Phenylpyruvate → CO2 + 2-Hydroxyphenylacetate | cytosol | 1.13.11.27 | (smc03211 or Annotated_BL225C.CDS.13449) or ((smc03211)) | -
L-Phenylalanine carboxy-lyase | H+ + L-Phenylalanine → CO2 + Phenethylamine | cytosol | 4.1.1.28, 4.1.1.53 | Annotated_BL225C.CDS.13690 | -
Succinyl-CoA:acetyl-CoA C-acyltransferase | Acetyl-CoA + Succinyl-CoA ⇌ CoA + 3-Oxoadipyl-CoA | cytosol | 2.3.1.-, 2.3.1.16, 2.3.1.174 | Annotated_BL225C.CDS.13441 | -
(S)-3-hydroxyacyl-CoA:NAD+ oxidoreductase | NAD + (3S)-3-Hydroxyadipyl-CoA ⇌ NADH + H+ + 3-Oxoadipyl-CoA | cytosol | 1.1.1.157, 1.1.1.35 | ((smc01638 or smc02227) and smc02227) or (((smc01638 or smc02227) and smc02227)) | -
Phenylacetaldehyde:NAD+ oxidoreductase | NAD + H2O + alpha-Tolualdehyde ⇌ NADH + H+ + PACT | cytosol | 1.2.1.39, 1.2.1.5 | Annotated_BL225C.CDS.11791 | -

Genes: smc03885, smc02393, smc00710, Annotated_BL225C.CDS.11992, Annotated_BL225C.CDS.13690, Annotated_BL225C.CDS.13441, smc03211, Annotated_BL225C.CDS.13449, Annotated_BL225C.CDS.11791, smc01638, smc02227

Subsystem: Phenylalanine metabolism